One subsystem of Lactobacillus cacaonum DSM 21116 (Tjmoutinho/Lactobacillus), a genome-scale metabolic model of Liquorilactobacillus cacaonum DSM 21116: 3 reactions and 2 genes.
The model file names no subsystems; reactions are grouped by the subsystem or pathway that their identifiers have in BiGG, VMH, KEGG or MetaCyc, so a group may be only a fragment of its pathway.

reaction | equation | compartment | EC | gene rule | PMID
alanine racemase | L-Alanine <-> D-Alanine | cytosol | 5.1.1.1 | 1423729_._3_._peg_._53 | -
D-Alanine:2-oxoglutarate aminotransferase | 2-Oxoglutarate + D-Alanine <-> Pyruvate + D-Glutamate | cytosol | 2.6.1.21 | 1423729_._3_._peg_._665 | -
D-AlanineD-Alanine ligase (ADP-forming) | ATP + 2 D-Alanine -> ADP + Phosphate + H+ + Ala-Ala | cytosol | 6.3.2.4 | - | -

Genes: 1423729_._3_._peg_._665, 1423729_._3_._peg_._53

Subsystem: D-Alanine metabolism